Flavonoid biosynthesis in Phaseolus vulgaris
Subsystem of Phaseolus_vulgaris_SEED_model (dengxiao01/model_contorl), a genome-scale metabolic model of Phaseolus vulgaris. It holds 4 reactions and 14 genes.
The model file names no subsystems; reactions are grouped by the subsystem or pathway that their identifiers have in BiGG, VMH, KEGG or MetaCyc, so a group may be only a fragment of its pathway.

reaction | equation | compartment | EC | gene rule | PMID
Malonyl-CoA:4-Coumaroyl-CoA malonyltransferase(cyclizing) | 3 H+ + 3 Malonyl-CoA + 4-Coumaroyl-CoA -> 4 CoA + 3 CO2 + Isosalipurpol | cytosol_0 | 2.3.1.74 | Phvul.002G184300.1 or Phvul.002G038800.1 or Phvul.001G067800.1 or Phvul.009G131000.1 or Phvul.001G083000.1 or Phvul.002G039000.1 or Phvul.002G038700.1 or Phvul.002G039100.1 or Phvul.002G038900.1 or Phvul.002G039200.1 or Phvul.002G039300.1 or Phvul.002G038600.1 | -
Malonyl-CoA:4-Coumaroyl-CoA malonyltransferase(cyclizing) | 3 H+ + 3 Malonyl-CoA + 4-Coumaroyl-CoA -> 4 CoA + 3 CO2 + Isosalipurpol | nucleus_0 | 2.3.1.74 | Phvul.002G184300.1 or Phvul.002G038800.1 or Phvul.001G067800.1 or Phvul.009G131000.1 or Phvul.001G083000.1 or Phvul.002G039000.1 or Phvul.002G038700.1 or Phvul.002G039100.1 or Phvul.002G038900.1 or Phvul.002G039200.1 or Phvul.002G039300.1 or Phvul.002G038600.1 | -
Malonyl-CoA:4-Coumaroyl-CoA malonyltransferase(cyclizing) | 3 H+ + 3 Malonyl-CoA + 4-Coumaroyl-CoA -> 4 CoA + 3 CO2 + Isosalipurpol | endoplasmic_Reticulum_0 | 2.3.1.74 | Phvul.002G184300.1 or Phvul.002G038800.1 or Phvul.001G067800.1 or Phvul.009G131000.1 or Phvul.001G083000.1 or Phvul.002G039000.1 or Phvul.002G038700.1 or Phvul.002G039100.1 or Phvul.002G038900.1 or Phvul.002G039200.1 or Phvul.002G039300.1 or Phvul.002G038600.1 | -
flavonoid,NADPH:oxygen oxidoreductase (3'-hydroxylating) | NADPH + O2 + H+ + Naringenin -> H2O + NADP + Eriodictyol | endoplasmic_Reticulum_0 | 1.14.13.21, 1.14.13.88 | Phvul.009G192400.1 or Phvul.003G185500.1 | -